AGORA2 Escherichia coli KTE196: Vitamin B12 metabolism
Organism: Escherichia coli KTE196
21 reactions and 16 genes.

- adenosyl-cobyric acid + 1-Aminopropan-2-ol ⇌ Adenosyl cobinamide + Water in the cytosol. adenosylcobinamide amidohydrolase (EC 3.5.1.90), encoded by WP_001300506.1.
- Adenosyl cobinamide + ATP → Adenosyl cobinamide phosphate + ADP + proton in the cytosol. Adenosyl cobinamide kinase (EC 2.7.1.156), encoded by A153_RS08555 or (WP_000951795.1 or A153_RS18475).
- Adenosyl cobinamide phosphate + GTP + proton → Adenosine-GDP-cobinamide + Diphosphate in the cytosol. Adenosyl cobinamide phosphate guanyltransferase (EC 2.7.1.156), encoded by 1181742.3.2876_35.peg.
- Adenosine-GDP-cobinamide + N1-(alpha-D-ribosyl)-5,6-dimethylbenzimidazole → Adenosylcobalamin + GMP + proton in the cytosol. Adenosylcobalamin 5-phosphate synthase (EC 3.1.3.73), encoded by 1181742.3.2875_37.peg.
- ATP + Cob(I)alamin + proton ⇌ Adenosylcobalamin + triphosphate(5-) in the cytosol. cob(I)alamin adenosyltransferase (EC 2.5.1.17), no gene assigned.
- ATP + Cobinamide + proton ⇌ Adenosyl cobinamide + triphosphate(5-) in the cytosol. Cobinamide adenyltransferase (EC 2.5.1.17), encoded by A153_RS12530 or A153_RS15405.
- Adenosyl cobinamide + GTP → Adenosyl cobinamide phosphate + GDP + proton in the cytosol. Adenosyl cobinamide kinase (GTP) (EC 2.7.1.156), encoded by A153_RS08555 or (WP_000951795.1 or A153_RS18475).
- adenosyl-cobyric acid + 1-Aminopropan-2-ol + ATP → Adenosyl cobinamide + ADP + proton + hydrogenphosphate in the cytosol. adenosylcobinamide-phosphate synthase (EC 6.3.1.10), encoded by 1181742.3.1825.peg.
- adenosyl-cobyric acid + D-1-Aminopropan-2-ol O-phosphate + ATP → Adenosyl cobinamide phosphate + ADP + proton + hydrogenphosphate in the cytosol. adenosylcobinamide-phosphate synthase (EC 6.3.1.10), encoded by 1181742.3.1825.peg.
- S-Adenosyl-L-methionine + cobalt-precorrin 4 → S-Adenosyl-L-homocysteine + cobalt-precorrin 5 + proton in the cytosol. precorrin-4 C11-methyltransferase (EC 2.1.1.133), no gene assigned.
- S-Adenosyl-L-methionine + Precorrin 1 ⇌ S-Adenosyl-L-homocysteine + dihydrosirohydrochlorin in the cytosol. S adenosyl L methionine precorrin 1 C methyltransferase, encoded by A153_RS02120.
- S-Adenosyl-L-methionine + Uroporphyrinogen III ⇌ S-Adenosyl-L-homocysteine + proton + Precorrin 1 in the cytosol. S adenosyl L methionine uroporphyrinogen III C methyltransferase, encoded by A153_RS02120.
- dihydrosirohydrochlorin + Nicotinamide adenine dinucleotide → proton + Nicotinamide adenine dinucleotide - reduced + sirohydrochlorin in the cytosol. sirohydrochlorin dehydrogenase (NAD) (EC 1.3.1.76, 2.1.1.107), encoded by 1181742.3.4216_1.peg or 1181742.3.4216_1.peg.
- Fe2+ + sirohydrochlorin → 3 proton + Siroheme in the cytosol. sirohydrochlorin ferrochelatase (EC 2.1.1.107, 1.3.1.76, 4.99.1.4), encoded by A153_RS02120.
- S-Adenosyl-L-methionine + cobalt-precorrin 5 + Water → Acetaldehyde + S-Adenosyl-L-homocysteine + cobalt-precorrin 6 + proton in the cytosol. precorrin-5 C1-methyltransferase (EC 2.1.1.-), no gene assigned.
- 2 S-Adenosyl-L-methionine + Coproporphyrinogen III → 2 Carbon dioxide + 2 5-Deoxyadenosine + 2 L-methionine + Protoporphyrinogen IX in the cytosol. Oxygen Independent coproporphyrinogen-III oxidase (EC 1.3.99.22), encoded by A153_RS21655.
- 3 Fumarate + Protoporphyrinogen IX → Protoporphyrin + 3 Succinate in the cytosol. protoporphyrinogen oxidase (anaerobic) (EC 1.3.3.4), encoded by A153_RS21735.
- 2 Cob(II)yrinate a,c diamide + Nicotinamide adenine dinucleotide - reduced → 2 Cob(I)yrinate a,c diamide + proton + Nicotinamide adenine dinucleotide in the cytosol. cob(II)yrinic acid a,c-diamide reductase (EC 1.16.8.1), no gene assigned.
- ATP + Cob(I)yrinate a,c diamide + proton → Adenosyl cobyrinate diamide + triphosphate(5-) in the cytosol. cob(I)yrinic acid a,c-diamide adenosyltransferase (EC 2.5.1.17), encoded by 1181742.3.1437_31.peg or 1181742.3.2044_29.peg.
- ATP + L-threonine → ADP + proton + L-Threonine O-3-phosphate in the cytosol. L threonine kinase (EC 2.7.1.177), no gene assigned.
- N1-(5-Phospho-alpha-D-ribosyl)-5,6-dimethylbenzimidazole + Water → hydrogenphosphate + N1-(alpha-D-ribosyl)-5,6-dimethylbenzimidazole in the cytosol. alpha-ribazole 5-phosphate phosphatase (EC 3.1.3.-), encoded by A153_RS15790.

Genes: 1181742.3.2876_35.peg, WP_001300506.1, 1181742.3.1825.peg, A153_RS08555, WP_000951795.1, A153_RS18475, 1181742.3.2875_37.peg, A153_RS12530, A153_RS15405, A153_RS21655, 1181742.3.1437_31.peg, 1181742.3.2044_29.peg, A153_RS02120, A153_RS21735, A153_RS15790, 1181742.3.4216_1.peg